A KEGG organism pathway
Organism: Chitinophaga sp. 180180018-2 (Prokaryotes > Bacteria > Bacteroidota > Chitinophaga)
The steps and any description are KEGG's general ones. This genome's genes are matched to them by orthology.
Only part of this genome's gene assignments is listed here.

## Reactions
3-Methyl-2-oxobutanoic acid => 2-Dehydropantoate. 5,10-Methylenetetrahydrofolate + 3-Methyl-2-oxobutanoic acid + H2O <=> Tetrahydrofolate + 2-Dehydropantoate (R01226, EC 2.1.2.11). Catalysed by 3-methyl-2-oxobutanoate hydroxymethyltransferase: panB (UNH65_12465).
Pantothenate => D-4'-Phosphopantothenate. ATP + Pantothenate <=> ADP + D-4'-Phosphopantothenate (R03018, EC 2.7.1.33). Catalysed by type I pantothenate kinase: coaA (UNH65_04020).
Pyruvate => (S)-2-Acetolactate. (S)-2-Acetolactate + CO2 <=> 2 Pyruvate (R00226, EC 2.2.1.6). Catalysed by acetolactate synthase I/II/III large subunit: UNH65_24310; acetolactate synthase I/III small subunit: ilvN (UNH65_24305).
(S)-2-Acetolactate => (R)-2,3-Dihydroxy-3-methylbutanoate. (R)-2,3-Dihydroxy-3-methylbutanoate + NADP+ <=> (S)-2-Acetolactate + NADPH + H+ (R04439, EC 1.1.1.86). Catalysed by ketol-acid reductoisomerase: ilvC (UNH65_24300).
Pantetheine => Pantetheine 4'-phosphate. ATP + Pantetheine <=> ADP + Pantetheine 4'-phosphate (R02971, EC 2.7.1.33). Catalysed by type I pantothenate kinase: coaA.
N-((R)-Pantothenoyl)-L-cysteine => (R)-4'-Phosphopantothenoyl-L-cysteine. ATP + N-((R)-Pantothenoyl)-L-cysteine <=> ADP + (R)-4'-Phosphopantothenoyl-L-cysteine (R04391, EC 2.7.1.33). Catalysed by type I pantothenate kinase: coaA.

The pathway described above: Pantothenate and CoA biosynthesis - Chitinophaga sp. 180180018-2
KEGG pathway chii00770
Class: Metabolism > Metabolism of cofactors and vitamins

## Modules complete in this genome
Valine/isoleucine biosynthesis, pyruvate => valine / 2-oxobutanoate => isoleucine (M00019)
Coenzyme A biosynthesis, pantothenate => CoA (M00120)
